One subsystem of SRR9206312.asm1 (Gibbons-Lab/2021_microbiome_course_data), a genome-scale metabolic model of an organism or community that the file does not name: 18 reactions and 12 genes.
The model file names no subsystems; reactions are grouped by the subsystem or pathway that their identifiers have in BiGG, VMH, KEGG or MetaCyc, so a group may be only a fragment of its pathway.

- Acetyl-CoA + H2O + 2,3,4,5-Tetrahydrodipicolinate <=> N Acetyl L 2 amino 6 oxopimelate + CoA in the cytosol. Tetrahydrodipicolinate acetyltransferase (EC 2.3.1.-, 2.3.1.89), no gene assigned.
- N Acetyl L 2 amino 6 oxopimelate + L-Glutamate => N6 Acetyl LL 2 6 diaminopimelate + 2-Oxoglutarate in the cytosol. Acetyl L L diaminopimelate aminotransferase, encoded by k141_50_11.
- N6 Acetyl LL 2 6 diaminopimelate + H2O <=> LL-2,6-Diaminoheptanedioate + Acetate in the cytosol. N6 acetyl LL 2 6 diaminoheptanedioate amidohydrolase, no gene assigned.
- L-Glutamate + 3-(Imidazol-4-yl)-2-oxopropyl phosphate <=> 2-Oxoglutarate + L-Histidinol phosphate in the cytosol. Histidinol phosphate transaminase (EC 2.6.1.9), encoded by k141_119_73.
- (R)-2,3-Dihydroxy-3-methylpentanoate => R 2 Oxo 3 methylpentanoate + H2O in the cytosol. Dihydroxy acid dehydratase  2 3 dihydroxy 3 methylpentanoate, encoded by k141_121_39.
- H2O + L-Isoleucine + NAD+ <=> R 2 Oxo 3 methylpentanoate + H+ + NADH + Ammonium in the cytosol. Isoleucine dehydrogenase (EC 1.4.1.20, 1.4.1.9), no gene assigned.
- L-Glutamine + 5-[(5-phospho-1-deoxyribulos-1-ylamino)methylideneamino]-1-(5-phosphoribosyl)imidazole-4-carboxamide => 5-Amino-1-(5-Phospho-D-ribosyl)imidazole-4-carboxamide + D-erythro-1-(Imidazol-4-yl)glycerol 3-phosphate + L-Glutamate + H+ in the cytosol. Imidazole glycerol 3 phosphate synthase (EC 2.4.2.-, 4.1.3.-), encoded by k141_46_22 or (k141_46_22 and k141_46_24).
- D-erythro-1-(Imidazol-4-yl)glycerol 3-phosphate => H2O + 3-(Imidazol-4-yl)-2-oxopropyl phosphate in the cytosol. Imidazoleglycerol phosphate dehydratase (EC 4.2.1.19), encoded by k141_119_72.
- 4-Imidazolone-5-propanoate + H2O => N-Formimidoyl-L-glutamate in the cytosol. Imidazolonepropionase (EC 3.5.2.7), encoded by k141_131_17.
- L Methionine S oxide + Reduced thioredoxin => H2O + L-Methionine + Oxidized thioredoxin in the cytosol. L methionine S oxide reductase  trdrd (EC 1.8.4.13, 1.8.4.14), encoded by k141_77_50.
- Hydrogen peroxide + L-Methionine => H2O + L methionine R oxide in the cytosol. L methionine R oxide  H2O2, encoded by k141_77_50.
- L methionine R oxide + Reduced thioredoxin => H2O + L-Methionine + Oxidized thioredoxin in the cytosol. L methionine R oxide reductase  trdrd, encoded by k141_77_50.
- H2O + 1-(5-Phosphoribosyl)-AMP => 1-(5-Phosphoribosyl)-5-[(5-phosphoribosylamino)methylideneamino]imidazole-4-carboxamide in the cytosol. Phosphoribosyl AMP cyclohydrolase (EC 3.5.4.19), encoded by k141_46_21.
- H2O + S-Ribosyl-L-homocysteine => L-Homocysteine + D-Ribose in the cytosol. 5 deoxyribos 5 ylhomocysteinase (EC 4.4.1.21), no gene assigned.
- L-Cysteate + H+ => CO2 + Taurine in the cytosol. Sulfinoalanine decarboxylase (EC 4.1.1.15, 4.1.1.29), no gene assigned.
- Methanethiol + O-Succinyl-L-homoserine => H+ + L-Methionine + Succinate in the cytosol. O succinylhomoserine lyase  methanethiol (EC 4.2.99.9), encoded by k141_130_29.
- L-Cysteine + H2O => Hydrogen sulfide + Ammonium + Pyruvate in the cytosol. Tryptophanase  L cysteine (EC 4.4.1.1, 4.4.1.28, 4.4.1.8), encoded by k141_72_22.
- 2-keto-4-methylthiobutyrate + L-Aspartate => L-Methionine + Oxaloacetate in the cytosol. 2 keto 4 methylthiobutyrate transamination, encoded by k141_55_21.

Genes: k141_50_11, k141_121_39, k141_119_73, k141_46_22, k141_46_24, k141_119_72, k141_131_17, k141_77_50, k141_46_21, k141_130_29, k141_72_22, k141_55_21

Subsystem: Amino acids and related molecules